# Cardiolipin Biosynthesis CL(10:0/10:0/12:0/17:0) (SMP0175346)

Organism: Homo sapiens
Category: Metabolic

## Description
Cardiolipin (CL) is an important component of the inner mitochondrial membrane where it constitutes about 20% of the total lipid composition. It is essential for the optimal function of numerous enzymes that are involved in mitochondrial energy metabolism (Wikipedia). Cardiolipin biosynthesis occurs mainly in the mitochondria, but there also exists an alternative synthesis route for CDP-diacylglycerol that takes place in the endoplasmic reticulum. This second route may supplement this pathway. All membrane-localized enzymes are coloured dark green in the image. First, dihydroxyacetone phosphate (or glycerone phosphate) from glycolysis is used by the cytosolic enzyme glycerol-3-phosphate dehydrogenase [NAD(+)] to synthesize sn-glycerol 3-phosphate. Second, the mitochondrial outer membrane enzyme glycerol-3-phosphate acyltransferase esterifies an acyl-group to the sn-1 position of sn-glycerol 3-phosphate to form 1-acyl-sn-glycerol 3-phosphate (lysophosphatidic acid or LPA). Third, the enzyme 1-acyl-sn-glycerol-3-phosphate acyltransferase converts LPA into phosphatidic acid (PA or 1,2-diacyl-sn-glycerol 3-phosphate) by esterifying an acyl-group to the sn-2 position of the glycerol backbone. PA is then transferred to the inner mitochondrial membrane to continue cardiolipin synthesis. Fourth, magnesium-dependent phosphatidate cytidylyltransferase catalyzes the conversion of PA into CDP-diacylglycerol. Fifth, CDP-diacylglycerol--glycerol-3-phosphate 3-phosphatidyltransferase synthesizes phosphatidylglycerophosphate (PGP). Sixth, phosphatidylglycerophosphatase and protein-tyrosine phosphatase dephosphorylates PGP to form phosphatidylglycerol (PG). Last, cardiolipin synthase catalyzes the synthesis of cardiolipin by transferring a phosphatidyl group from a second CDP-diacylglycerol to PG. It requires a divalent metal cation cofactor.

## Reactions among these elements
1. Dihydroxyacetone phosphate + NADH => Glycerol 3-phosphate + NAD; enzyme: Glycerol-3-phosphate dehydrogenase [NAD(+)], cytoplasmic (GPD1)
2. Decanoyl-CoA + Glycerol 3-phosphate => Coenzyme A + LysoPA(10:0/0:0); enzyme: Glycerol-3-phosphate acyltransferase (GPAM), glycerol-3-phosphate acyltransferase
3. LysoPA(10:0/0:0) + Decanoyl-CoA => Coenzyme A + PA(10:0/10:0); enzyme: 1-Acyl-sn-glycerol-3-phosphate acyltransferase epsilon

## Proteins
Glycerol-3-phosphate dehydrogenase [NAD(+)], cytoplasmic (GPD1, P21695); 1-Acyl-sn-glycerol-3-phosphate acyltransferase epsilon (AGPAT5, Q9NUQ2); Phosphatidate cytidylyltransferase 2 (CDS2, O95674); CDP-diacylglycerol--glycerol-3-phosphate 3-phosphatidyltransferase, mitochondrial (PGS1, Q32NB8); Phosphatidylglycerophosphatase and protein-tyrosine phosphatase 1 (PTPMT1, Q8WUK0); Cardiolipin synthase (CRLS1, Q9UJA2); Glycerol-3-phosphate acyltransferase

## Genes in the diagram
GPAM

## Metabolites
CDP-DG(10:0/10:0); Coenzyme A; Cytidine monophosphate; Cytidine triphosphate; Decanoyl-CoA; Dihydroxyacetone phosphate; Glycerol 3-phosphate; Hydrogen Ion; LysoPA(10:0/0:0); NAD; NADH; PA(10:0/10:0); PG(16:0/16:0); PGP(10:0/10:0); Phosphate; Pyrophosphate; Water

## References
PMID 16678169, PMID 21173190, PMID 22409430, PMID 18238778, PMID 16460752, PMID 24549054, PMID 7772607, PMID 14702039, PMID 17974005